One subsystem of Nostoc-punctiforme (paromita98/RECONSTRUCTION-OF-GENOME-SCALE-METABOLIC-MODEL), a genome-scale metabolic model of Nostoc punctiforme: 4 reactions and 1 gene.

1. D-fructose-1,6-bisphosphate D-glyceraldehyde-3-phosphate-lyase (glycerone-phosphate-forming), EC 4.1.2.13, 4.1.2.7
   D-fructose-1,6-bisphosphate <-> Glycerone-phosphate + Glyceraldehyde3-phosphate  (cytosol)
   Genes: NC_010628_1_244883_243828

2. Sedoheptulose 1,7-bisphosphate D-glyceraldehyde-3-phosphate-lyase, EC 4.1.2.13, 4.1.2.7
   Sedoheptulose 1,7-bisphosphate <-> Glycerone-phosphate + D-Erythrose4-phosphate  (cytosol)
   Genes: NC_010628_1_244883_243828

3. D-Fructose 1-phosphate D-glyceraldehyde-3-phosphate-lyase, EC 4.1.2.13, 4.1.2.7
   D-fructose-1-phosphate <-> Glycerone-phosphate + D-Glyceraldehyde  (cytosol)
   Genes: NC_010628_1_244883_243828

4. beta-D-fructose-1,6-bisphosphate D-glyceraldehyde-3-phosphate-lyase (glycerone-phosphate-forming), EC 4.1.2.13, 4.1.2.7
   1,6-di-O-phosphonato-beta-D-fructofuranose <-> Glycerone-phosphate + Glyceraldehyde3-phosphate  (cytosol)
   Genes: NC_010628_1_244883_243828

Subsystem: sedoheptulose bisphosphate bypass